# Cardiolipin Biosynthesis CL(14:0/14:0/15:0/18:1(11Z)) (SMP0096198, PW097221)

Organism: Drosophila melanogaster
Category: Metabolic

## Summary
Cardiolipin (CL) is an important component of the inner mitochondrial membrane where it constitutes about 20% of the total lipid composition. It is essential for the optimal function of numerous enzymes that are involved in mitochondrial energy metabolism (Wikipedia). Cardiolipin biosynthesis occurs mainly in the mitochondria, but there also exists an alternative synthesis route for CDP-diacylglycerol that takes place in the endoplasmic reticulum. This second route may supplement this pathway. All membrane-localized enzymes are coloured dark green in the image. First, dihydroxyacetone phosphate (or glycerone phosphate) from glycolysis is used by the cytosolic enzyme glycerol-3-phosphate dehydrogenase [NAD(+)] to synthesize sn-glycerol 3-phosphate. Second, the mitochondrial outer membrane enzyme glycerol-3-phosphate acyltransferase esterifies an acyl-group to the sn-1 position of sn-glycerol 3-phosphate to form 1-acyl-sn-glycerol 3-phosphate (lysophosphatidic acid or LPA). Third, the enzyme 1-acyl-sn-glycerol-3-phosphate acyltransferase converts LPA into phosphatidic acid (PA or 1,2-diacyl-sn-glycerol 3-phosphate) by esterifying an acyl-group to the sn-2 position of the glycerol backbone. PA is then transferred to the inner mitochondrial membrane to continue cardiolipin synthesis. Fourth, magnesium-dependent phosphatidate cytidylyltransferase catalyzes the conversion of PA into CDP-diacylglycerol. Fifth, CDP-diacylglycerol--glycerol-3-phosphate 3-phosphatidyltransferase synthesizes phosphatidylglycerophosphate (PGP). Sixth, phosphatidylglycerophosphatase and protein-tyrosine phosphatase dephosphorylates PGP to form phosphatidylglycerol (PG). Last, cardiolipin synthase catalyzes the synthesis of cardiolipin by transferring a phosphatidyl group from a second CDP-diacylglycerol to PG. It requires a divalent metal cation cofactor.

## Steps
1. NADH + Dihydroxyacetone phosphate + Hydrogen Ion => NAD + Glycerol 3-phosphate; enzyme: Glycerol-3-phosphate dehydrogenase [NAD(+)], cytoplasmic (Gpdh)
2. Tetradecanoyl-CoA + Glycerol 3-phosphate => Coenzyme A + LPA(14:0/0:0); enzyme: BcDNA.GH07066 (mino)
3. LPA(14:0/0:0) + Tetradecanoyl-CoA => Coenzyme A + PA(14:0/14:0); enzyme: 1-acyl-sn-glycerol-3-phosphate acyltransferase (Agpat1)
4. Transport: PA(14:0/14:0) [Mitochondrial Outer Membrane] => PA(14:0/14:0) [Mitochondrial Inner Membrane]
5. PA(14:0/14:0) + Cytidine triphosphate => CDP-DG(14:0/14:0) + Pyrophosphate; enzyme: Phosphatidate cytidylyltransferase (CdsA-RA); EC 2.7.7.41
6. CDP-DG(14:0/14:0) + Glycerol 3-phosphate => Cytidine monophosphate + PGP(14:0/14:0); enzyme: CDP-diacylglycerol--glycerol-3-phosphate 3-phosphatidyltransferase (PL D); EC 2.7.8.5
7. Water + PGP(14:0/14:0) => PG(14:0/14:0) + Phosphate; enzyme: Phosphatidylglycerophosphatase and protein-tyrosine phosphatase 1 (PTPMT1)
8. PG(14:0/14:0) + CDP-DG(15:0/18:1(11Z)) => Cytidine monophosphate + CL(14:0/14:0/15:0/18:1(11Z)); enzyme: Probable cardiolipin synthase (CMP-forming) (CLS)

## Linked pathways
Glycolysis via Dihydroxyacetone phosphate

## Proteins
Phosphatidate cytidylyltransferase (CdsA-RA, B6IDT4); BcDNA.GH07066 (mino, Q9Y137); 1-acyl-sn-glycerol-3-phosphate acyltransferase (Agpat1, Q9VYJ4); Glycerol-3-phosphate dehydrogenase [NAD(+)], cytoplasmic (Gpdh, Q9VML0); CDP-diacylglycerol--glycerol-3-phosphate 3-phosphatidyltransferase (PL D, Q9VE36); Phosphatidylglycerophosphatase and protein-tyrosine phosphatase 1 (PTPMT1, Q9VCI6); Probable cardiolipin synthase (CMP-forming) (CLS, Q9VBN4)

## Metabolites
CDP-DG(14:0/14:0); CDP-DG(15:0/18:1(11Z)); CL(14:0/14:0/15:0/18:1(11Z)); Coenzyme A; Cytidine monophosphate; Cytidine triphosphate; Dihydroxyacetone phosphate; Glycerol 3-phosphate; Hydrogen Ion; LPA(14:0/0:0); NAD; NADH; PA(14:0/14:0); PG(14:0/14:0); PGP(14:0/14:0); Phosphate; Pyrophosphate; Tetradecanoyl-CoA; Water